Pathway: Virion - Bacteriophage lambda - Escherichia coli O7:K1 CE10
KEGG pathway eoc03258
Organism: Escherichia coli O7:K1 CE10 (Prokaryotes > Bacteria > Enterobacteria > Escherichia)
Derived from the reference map by orthology, which does not show that the pathway is active here.
Class: Genetic Information Processing > Information processing in viruses

Genes:
CE10_0535: major head protein [K26961]
CE10_1807: major head protein [K26961]
CE10_0534: head decoration protein (Major capsid protein D) from bacteriophage origin [K26962]
CE10_1808: head decoration protein (Major capsid protein D) from bacteriophage origin [K26962]
CE10_0533: Minor capsid protein [K21511; EC 3.4.21.-]
CE10_1809: minor capsid protein [K21511; EC 3.4.21.-]
